ROS detoxification in Escherichia coli P0301867 7
Subsystem of AGORA2 Escherichia coli P0301867 7, a genome-scale metabolic model of Escherichia coli P0301867 7, version 2.01. It holds 3 reactions and 7 genes.

1. Superoxide Dismutase (SPODM), EC 1.15.1.1
   2 H+ + 2 superoxide → Hydrogen peroxide + O2  (cytosol)
   Genes: ECP03018677_RS21815 or ECP03018677_RS09545 or ECP03018677_RS09495
   KEGG R00275; MetaNetX MNXR104498

2. hydrogen peroxide reductase (thioredoxin) (THIORDXi), EC 1.11.1.7
   Hydrogen peroxide + Reduced thioredoxin → 2 H2O + Oxidized thioredoxin  (cytosol)
   Genes: ECP03018677_RS24190 or ECP03018677_RS21165
   MetaNetX MNXR84323

3. Hydrogen-Peroxide:Hydrogen-Peroxide Oxidoreductase Ec:1.11.1.6 (r0010)
   2 Hydrogen peroxide → 2 H2O + O2  (cytosol)
   Genes: ECP03018677_RS22235 or ECP03018677_RS09940
   MetaNetX MNXR1045

Genes: ECP03018677_RS21815, ECP03018677_RS09545, ECP03018677_RS09495, ECP03018677_RS24190, ECP03018677_RS21165, ECP03018677_RS22235, ECP03018677_RS09940